One subsystem of Path2Models BMID000000141762, a genome-scale metabolic model of Chlorobium phaeobacteroides (strain BS1): 1 reaction and 2 genes.
The model assigns no subsystems; reactions are grouped by the KEGG pathway of their KEGG reaction, so a group may be only a fragment of its pathway. Arrows are two-way because the pipeline did not curate directions.

- H(+) + glycolate + Cl(-) <=> chloroacetate + H2O in the intracellular. Chloroacetic acid halidohydrolase (EC 3.8.1.10, 3.8.1.2, 3.8.1.3, 3.8.1.9), encoded by Cphamn1_2254 or MetaCyc_GHME_2306_MONOMER. KEGG R05287.

Subsystem: Chlorocyclohexane and chlorobenzene degradation